One subsystem of Lactobacillus crispatus strain UMNLC11 (Tjmoutinho/Lactobacillus), a genome-scale metabolic model of Lactobacillus crispatus: 14 reactions and 15 genes.
The model file names no subsystems; reactions are grouped by the subsystem or pathway that their identifiers have in BiGG, VMH, KEGG or MetaCyc, so a group may be only a fragment of its pathway.

1. ATP:D-ribose 5-phosphotransferase, EC 2.7.1.15
   ATP + D-Ribose <=> ADP + H+ + ribose-5-phosphate  (cytosol)
   Genes: 47770__SBML_DOTLSBML_DOT__peg_._1455

2. ATP:D-ribose-5-phosphate diphosphotransferase, EC 2.7.6.1
   ATP + ribose-5-phosphate <=> AMP + H+ + PRPP  (cytosol)
   Genes: 47770__SBML_DOTLSBML_DOT__peg_._15 or 47770__SBML_DOTLSBML_DOT__peg_._1919

3. D-Ribose 1,5-phosphomutase, EC 5.4.2.2, 5.4.2.7
   Ribose 1-phosphate <=> ribose-5-phosphate  (cytosol)
   Genes: 47770__SBML_DOTLSBML_DOT__peg_._1021

4. ATP:2-dehydro-3-deoxy-D-gluconate 6-phosphotransferase, EC 2.7.1.178, 2.7.1.45
   ATP + 2-keto-3-deoxygluconate <=> ADP + H+ + 2-Keto-3-deoxy-6-phosphogluconate  (cytosol)
   Genes: 47770__SBML_DOTLSBML_DOT__peg_._1012

5. 2-dehydro-3-deoxy-D-gluconate-6-phosphate D-glyceraldehyde-3-phosphate-lyase, EC 4.1.2.-, 4.1.2.14
   2-Keto-3-deoxy-6-phosphogluconate <=> Pyruvate + Glyceraldehyde3-phosphate  (cytosol)
   Genes: 47770__SBML_DOTLSBML_DOT__peg_._382 and 47770__SBML_DOTLSBML_DOT__peg_._382

6. ATP:(R)-glycerate 2-phosphotransferase, EC 2.7.1.-, 2.7.1.165, 2.7.1.31
   ATP + Glycerate <=> ADP + H+ + 2-Phospho-D-glycerate  (cytosol)
   Genes: 47770__SBML_DOTLSBML_DOT__peg_._1611

7. Deoxyribokinase, EC 2.7.1.15
   ADP + H+ + deoxyribose-5-phosphate <=> ATP + Thyminose  (cytosol)
   Genes: 47770__SBML_DOTLSBML_DOT__peg_._1455

8. ATP:D-Gluconate 6-phosphotransferase, EC 2.7.1.12
   ATP + GLCN <=> ADP + H+ + 6-Phospho-D-gluconate  (cytosol)
   Genes: 47770__SBML_DOTLSBML_DOT__peg_._2042 or 47770__SBML_DOTLSBML_DOT__peg_._2042

9. 6-Phospho-D-gluconate:NADP+ 2-oxidoreductase (decarboxylating), EC 1.1.1.351, 1.1.1.44
   NADP + 6-Phospho-D-gluconate => NADPH + CO2 + D-Ribulose5-phosphate  (cytosol)
   Genes: 47770__SBML_DOTLSBML_DOT__peg_._922

10. D-Ribulose-5-phosphate 3-epimerase, EC 5.1.3.1
   D-Ribulose5-phosphate <=> D-Xylulose5-phosphate  (cytosol)
   Genes: 47770__SBML_DOTLSBML_DOT__peg_._1215 or 47770__SBML_DOTLSBML_DOT__peg_._803 or 47770__SBML_DOTLSBML_DOT__peg_._804

11. D-Xylulose 5-phosphate D-glyceraldehyde-3-phosphate-lyase (adding phosphate; acetyl-phosphate-forming), EC 4.1.2.22, 4.1.2.9
   Phosphate + D-Xylulose5-phosphate => H2O + Glyceraldehyde3-phosphate + Acetylphosphate  (cytosol)
   Genes: 47770__SBML_DOTLSBML_DOT__peg_._1447

12. D-ribose-5-phosphate aldose-ketose-isomerase, EC 5.3.1.6
   D-Ribulose5-phosphate => ribose-5-phosphate  (cytosol)

13. beta-D-Glucose-6-phosphate:NADP+ 1-oxoreductase, EC 1.1.1.49
   NADP + beta-D-Glucose 6-phosphate <=> NADPH + H+ + 6-phospho-D-glucono-1-5-lactone  (cytosol)
   Genes: 47770__SBML_DOTLSBML_DOT__peg_._2096

14. 6-Phospho-D-glucono-1,5-lactone lactonohydrolase, EC 3.1.1.31
   H2O + 6-phospho-D-glucono-1-5-lactone => H+ + 6-Phospho-D-gluconate  (cytosol)
   Genes: 47770__SBML_DOTLSBML_DOT__peg_._1387

Subsystem: Pentose phosphate pathway